Pathway: Biosynthesis of various plant secondary metabolites - Brachyspira hyodysenteriae WA1
KEGG pathway bhy00999
Organism: Brachyspira hyodysenteriae WA1 (Prokaryotes > Bacteria > Spirochaetota > Brachyspira)
Genes are placed on KEGG's reference pathway by orthology. The organism may not use every step.
Only part of this genome's gene assignments is listed here.
Class: Metabolism > Biosynthesis of other secondary metabolites

Reactions:
* L-Methionine => S-Adenosyl-L-methionine. Orthophosphate + Diphosphate + S-Adenosyl-L-methionine <=> ATP + L-Methionine + H2O (R00177, EC 2.5.1.6). Catalysed by S-adenosylmethionine synthetase: metK (BHWA1_02419).
* cis-beta-D-Glucosyl-2-hydroxycinnamate => cis-2-Hydroxycinnamate. cis-beta-D-Glucosyl-2-hydroxycinnamate + H2O <=> cis-2-Hydroxycinnamate + D-Glucose (R04998, EC 3.2.1.21). Catalysed by beta-glucosidase: BHWA1_00085.
